Butanoate metabolism in an organism or community that the file does not name
Subsystem of AA4 (Toepfer-Lab/C7-maize-syncom), a genome-scale metabolic model of an organism or community that the file does not name. It holds 8 reactions and 8 genes.
The model file names no subsystems; reactions are grouped by the subsystem or pathway that their identifiers have in BiGG, VMH, KEGG or MetaCyc, so a group may be only a fragment of its pathway.

- Acetaldehyde + Acetyl-CoA + H+ + Nicotinamide adenine dinucleotide - reduced <=> S-acetoin + Coenzyme A + Nicotinamide adenine dinucleotide in the cytosol. AAAN, no gene assigned.
- (R)-3-Hydroxybutanoate + Nicotinamide adenine dinucleotide <=> Acetoacetate + H+ + Nicotinamide adenine dinucleotide - reduced in the cytosol. 3-HYDROXYBUTYRATE-DEHYDROGENASE-RXN (EC 1.1.1.30), encoded by WP_014170397.1 or WP_049022628.1.
- R R 2 3 Butanediol + Nicotinamide adenine dinucleotide <=> R Acetoin + H+ + Nicotinamide adenine dinucleotide - reduced in the cytosol. R R  butanediol dehydrogenase (EC 1.1.1.4), encoded by WP_079230934.1.
- R Acetoin + Nicotinamide adenine dinucleotide => Diacetyl + H+ + Nicotinamide adenine dinucleotide - reduced in the cytosol. Acetoin dehydrogenase (EC 1.1.1.303), encoded by WP_020885040.1 or WP_079231085.1.
- Diacetyl + Nicotinamide adenine dinucleotide - reduced + H+ => R Acetoin + Nicotinamide adenine dinucleotide in the cytosol. ACTD_1, encoded by WP_020883205.1.
- R Acetoin + Nicotinamide adenine dinucleotide phosphate => Diacetyl + H+ + Nicotinamide adenine dinucleotide phosphate - reduced in the cytosol. Acetoin dehydrogenase, encoded by WP_020885040.1 or WP_079231085.1.
- Diacetyl + Nicotinamide adenine dinucleotide - reduced + H+ => S-acetoin + Nicotinamide adenine dinucleotide in the cytosol. SAOR, encoded by WP_020883205.1.
- CO2 + H2O <=> H+ + Bicarbonate in the cytosol. HCO3 equilibration reaction (EC 4.2.1.1), encoded by WP_014169762.1 or WP_020882596.1 (can also be spontaneous).

Genes: WP_020885040.1, WP_079231085.1, WP_020883205.1, WP_014170397.1, WP_049022628.1, WP_079230934.1, WP_014169762.1, WP_020882596.1